pfal_Schizont (Chenmengpin/computational-biology): Glutamate metabolism
Organism: Plasmodium falciparum 3D7
8 reactions and 6 genes.

reaction | equation | compartment | EC | gene rule | PMID
Carbamoyl-phosphate synthase (ammonia) | 2 ATP + Bicarbonate + Ammonium => 2 ADP + Carbamoylphosphate + 2 H+ + Phosphate | cytosol | 6.3.4.16, 6.3.5.5 | cpsSII [PF3D7_1308200] | -
carbamoyl-phosphate synthase (glutamine-hydrolysing) | 2 ATP + L-Glutamine + H2O + Bicarbonate => 2 ADP + Carbamoylphosphate + L-Glutamate + 2 H+ + Phosphate | cytosol | 6.3.5.5 | cpsSII [PF3D7_1308200] | -
glutamine synthetase | ATP + L-Glutamate + Ammonium => ADP + L-Glutamine + H+ + Phosphate | cytosol | 6.3.1.2 | PF3D7_0922600 | -
glutamine-fructose-6-phosphate transaminase | D-Fructose6-phosphate + L-Glutamine => D-Glucosamine6-phosphate + L-Glutamate | cytosol | 2.6.1.16 | GFPT [PF3D7_1025100] | -
gamma-glutamylcysteine synthetase | ATP + L-Cysteine + L-Glutamate => ADP + gamma-L-Glutamyl-L-cysteine + H+ + Phosphate | cytosol | 6.3.2.2 | gammaGCS [PF3D7_0918900] | -
glutamate dehydrogenase (NAD) | L-Glutamate + H2O + Nicotinamideadeninedinucleotide <=> 2-Oxoglutarate + H+ + Nicotinamideadeninedinucleotide-reduced + Ammonium | cytosol | - | GDH3 [PF3D7_0802000] | -
glutamate synthase (NADH2) | 2-Oxoglutarate + L-Glutamine + H+ + Nicotinamideadeninedinucleotide-reduced => 2 L-Glutamate + Nicotinamideadeninedinucleotide | cytosol | 1.4.1.14 | PF3D7_1435300 | -
glutamate synthase (NADPH) | 2-Oxoglutarate + L-Glutamine + H+ + Nicotinamideadeninedinucleotidephosphate-reduced => 2 L-Glutamate + Nicotinamideadeninedinucleotidephosphate | cytosol | 1.4.1.13 | PF3D7_1435300 | -

Genes: cpsSII, GFPT, PF3D7_0922600, gammaGCS, GDH3, PF3D7_1435300